SRR9274798.asm1 (Gibbons-Lab/2021_microbiome_course_data): Aromatic Compound degradation
Organism: an organism or community that the file does not name
3 reactions and 1 gene.
The model file names no subsystems; reactions are grouped by the subsystem or pathway that their identifiers have in BiGG, VMH, KEGG or MetaCyc, so a group may be only a fragment of its pathway.

1. 2-[hydroxy(phenyl)methyl]-succinyl-CoA dehydrogenase (HMPSCD)
   (Hydroxymethylphenyl)succinyl-CoA + NAD+ <-> H+ + NADH + O-Succinylbenzoyl-CoA  (cytosol)
   Genes: k141_62_27

2. Benzoylsuccinyl-CoA thiolase (BSCT)
   CoA + 4 H+ + O-Succinylbenzoyl-CoA <-> Benzoyl-CoA + Succinyl-CoA  (cytosol)

3. Succinyl:benzoate CoA transferase (SUCBZT1)
   Benzoate + 4 H+ + Succinyl-CoA <-> Benzoyl-CoA + Succinate  (cytosol)